One subsystem of LF_bin_28_pep (JianfengLiu1/Biohydrogen_GEMs_iMeta), a genome-scale metabolic model of an organism or community that the file does not name: 4 reactions and 2 genes.
The model file names no subsystems; reactions are grouped by the subsystem or pathway that their identifiers have in BiGG, VMH, KEGG or MetaCyc, so a group may be only a fragment of its pathway.

- 2-Oxoglutarate + D-Alanine <=> D-Glutamate + Pyruvate in the cytosol. D-alanine transaminase (EC 2.6.1.21), no gene assigned. Rhea 15869, 15870; KEGG R01148; MetaNetX MNXR95696.
- 3-Methyl-2-oxobutanoate + CoA + Oxidized ferredoxin => CO2 + Reduced ferredoxin + H+ + Isobutyryl-CoA in the cytosol. VOR2bE, encoded by LF_bin_28_GM000365.
- Isobutyryl-CoA + Phosphate => CoA + Isobutanoylphosphate in the cytosol. PIBT, encoded by LF_bin_28_GM000719.
- ADP + H+ + Isobutanoylphosphate => ATP + Isobutyric acid in the cytosol. SR3, no gene assigned.

Genes: LF_bin_28_GM000719, LF_bin_28_GM000365

Subsystem: Stickland Reaction